One subsystem of AGORA2 Staphylococcus aureus subsp aureus IS 250, a genome-scale metabolic model of Staphylococcus aureus subsp aureus IS 250, version 2.01: 34 reactions and 25 genes.

- 2-methylbutanoyl-CoA(4-) + dihydrolipoamide <=> S-(2-Methylbutanoyl)-dihydrolipoamide + CoA in the cytosol. (S)-2-methylbutanoyl-CoA:enzyme N6-(dihydrolipoyl)lysine S-(2-methylbutanoyl)transferase (EC 2.3.1.168), encoded by IS250_RS03995.
- dihydrolipoamide + Isovaleryl-CoA <=> S-(2-Methylbutanoyl)-dihydrolipoamide + CoA in the cytosol. 3-methylbutanoyl-CoA:enzyme N6-(dihydrolipoyl)lysine (EC 2.3.1.168), encoded by IS250_RS03995.
- 2-Methyl-1-hydroxybutyl-TPP + lipoamide <=> S-(2-Methylbutanoyl)-dihydrolipoamide + Thiamine diphosphate in the cytosol. LPAMMBT2 (EC 1.2.4.4), encoded by IS250_RS03990 and IS250_RS03985.
- 3-methyl-2-oxobutanoate + H+ + Thiamine diphosphate => 2-Methyl-1-hydroxypropyl-TPP + CO2 in the cytosol. Branched-chain alpha-keto acid dehydrogenase, E1 component, beta subunit (EC 1.2.4.4), encoded by IS250_RS03990 and IS250_RS03985.
- 2-Methyl-1-hydroxypropyl-TPP + lipoamide <=> S-(2-Methylpropanoyl)-dihydrolipoamide + Thiamine diphosphate in the cytosol. LPAMMPT (EC 1.2.4.4), encoded by IS250_RS03985 and IS250_RS03990.
- dihydrolipoamide + isobutyryl-CoA(4-) <=> S-(2-Methylpropanoyl)-dihydrolipoamide + CoA in the cytosol. 2-methylpropanoyl-coa[c]:enzyme N6-(dihydrolipoyl)lysine (EC 2.3.1.168), encoded by IS250_RS03995.
- 3-methyl-2-oxopentanoate + H+ + Thiamine diphosphate => 2-Methyl-1-hydroxybutyl-TPP + CO2 in the cytosol. 3 methyl 2 oxopentanoate decarboxylase (EC 1.2.4.4), encoded by IS250_RS03990 and IS250_RS03985.
- 4-methyl-2-oxopentanoate + H+ + Thiamine diphosphate => 3-Methyl-1-hydroxybutyl-TPP + CO2 in the cytosol. 4-methyl-2-oxopentanoate decarboxylase (EC 1.2.4.4), encoded by IS250_RS03990 and IS250_RS03985.
- 3-Methyl-1-hydroxybutyl-TPP + lipoamide <=> S-(3-Methylbutanoyl)-dihydrolipoamide + Thiamine diphosphate in the cytosol. LPAMMBT (EC 1.2.4.4), encoded by IS250_RS03990 and IS250_RS03985.
- 2-Oxobutanoate + Hydroxy ethyl Thiamin diphosphate <=> (S)-2-Aceto-2-hydroxybutanoate + Thiamine diphosphate in the cytosol. (S)-2-Aceto-2-hydroxybutanoate pyruvate-lyase (carboxylating) (EC 2.2.1.6), encoded by 904789.3.647_6.peg or 904789.3.648_7.peg.
- (S)-2-Aceto-2-hydroxybutanoate <=> (R)-3-Hydroxy-3-methyl-2-oxopentanoate in the cytosol. (S)-2-Aceto-2-hydroxybutanoate isomerase (EC 1.1.1.86, 5.4.99.3), encoded by IS250_RS08340.
- (R)-2,3-Dihydroxy-3-methylpentanoate + NADP+ <=> (R)-3-Hydroxy-3-methyl-2-oxopentanoate + H+ + NADPH in the cytosol. (R)-2,3-Dihydroxy-3-methylpentanoate:NADP+ oxidoreductase (EC 1.1.1.86), encoded by IS250_RS08340.
- (S)-2-Aceto-2-hydroxybutanoate + H+ + NADPH <=> (R)-2,3-Dihydroxy-3-methylpentanoate + NADP+ in the cytosol. ketol-acid reductoisomerase (2-Acetolactate) (EC 1.1.1.86), encoded by 904789.3.649.peg.
- (R)-2,3-Dihydroxy-3-methylpentanoate => 3-methyl-2-oxopentanoate + H2O in the cytosol. Dihydroxy-acid dehydratase (2,3-dihydroxy-3-methylpentanoate) (EC 4.2.1.9), encoded by 904789.3.646.peg.
- 2-Oxoglutarate + L-isoleucine <=> 3-methyl-2-oxopentanoate + L-glutamate in the cytosol. Isoleucine Transaminase (EC 2.6.1.42), encoded by 904789.3.2365_18.peg.
- 2-Oxoglutarate + L-leucine <=> 4-methyl-2-oxopentanoate + L-glutamate in the cytosol. Leucine Transaminase (EC 2.6.1.42, 2.6.1.6, 2.6.1.67), encoded by 904789.3.2365_18.peg.
- 2-Oxoglutarate + L-valine <=> 3-methyl-2-oxobutanoate + L-glutamate in the cytosol. Valine Transaminase (EC 2.6.1.42, 2.6.1.6), encoded by 904789.3.2365_18.peg.
- 3-Carboxy-3-hydroxy-4-methylpentanoate + CoA + H+ <=> 3-methyl-2-oxobutanoate + Acetyl-CoA + H2O in the cytosol. 3-methyl-2-oxobutanoate synthase (EC 2.3.3.13, 4.1.3.12), encoded by 904789.3.650.peg.
- H+ + Pyruvate + Thiamine diphosphate => CO2 + Hydroxy ethyl Thiamin diphosphate in the cytosol. pyruvatethiamin diphosphate acetaldehydetransferase (EC 2.2.1.6), encoded by IS250_RS02000 or (IS250_RS08350 and IS250_RS08345) or IS250_RS05940 or (IS250_RS02495 and IS250_RS02500).
- (S)-2-Acetolactate + Thiamine diphosphate <=> Hydroxy ethyl Thiamin diphosphate + Pyruvate in the cytosol. 2-Acetolactate pyruvate-lyase (carboxylating) (EC 2.2.1.6), encoded by 904789.3.647_6.peg or 904789.3.648_7.peg.
- S-Acetyldihydrolipoamide + Thiamine diphosphate => Hydroxy ethyl Thiamin diphosphate + lipoamide in the cytosol. Lipoamide synthase (EC 1.2.4.1), encoded by IS250_RS02500 and IS250_RS02495.
- 2 2-methylbutanoyl-CoA(4-) + O2 => 2 2-methylcrotonoyl-CoA(4-) + 2 H2O in the cytosol. (S)-2-methylbutanoyl-CoA:oxygen 2,3-oxidoreductase (EC 1.3.8.1), encoded by IS250_RS00075.
- 2 isobutyryl-CoA(4-) + O2 => 2 2-Methylprop-2-enoyl-CoA + 2 H2O in the cytosol. acyl-CoA dehydrogenase (Isobutiryl-CoA) (EC 1.3.8.1), encoded by IS250_RS00075.
- (R)-2,3-Dihydroxy-3-methylbutanoate => 3-methyl-2-oxobutanoate + H2O in the cytosol. dihydroxy-acid dehydratase (2,3-dihydroxy-3-methylbutanoate) (EC 4.2.1.9), encoded by 904789.3.646.peg.
- 3-hydroxy-2-methylpropanoate + NAD+ => 2-methyl-3-oxopropanoate + H+ + NADH in the cytosol. 3 hydroxyisobutyrate dehydrogenase (EC 1.1.1.31), encoded by IS250_RS03250 or IS250_RS06425.
- D-erythro-3-Methylmalate + NAD+ => 2-Oxobutanoate + CO2 + NADH in the cytosol. (2R,3S)-3-methylmalate:NAD+ oxidoreductase, encoded by 904789.3.651.peg.
- 3-Carboxy-2-hydroxy-4-methylpentanoate + NAD+ <=> 3-Carboxy-4-methyl-2-oxopentanoate + H+ + NADH in the cytosol. 3-isopropylmalate dehydrogenase (EC 1.1.1.85), encoded by 904789.3.651.peg.
- 3-Carboxy-4-methyl-2-oxopentanoate + H+ => 4-methyl-2-oxopentanoate + CO2 in the cytosol. 2-Oxo-4-methyl-3-carboxypentanoate decarboxylation (EC 1.1.1.85), no gene assigned.
- 3-Carboxy-2-hydroxy-4-methylpentanoate <=> 2-Isopropylmaleate + H2O in the cytosol. 3-isopropylmalate dehydratase (EC 4.2.1.33), encoded by 904789.3.652_15.peg or 904789.3.653_15.peg or 904789.3.654_16.peg.
- 2-Isopropylmaleate + H2O <=> 3-Carboxy-3-hydroxy-4-methylpentanoate in the cytosol. 2-isopropylmalate hydratase (EC 4.2.1.33), encoded by 904789.3.652_15.peg or 904789.3.653_15.peg or 904789.3.654_16.peg.
- (R)-2,3-Dihydroxy-3-methylbutanoate + NADP+ <=> (S)-2-Acetolactate + H+ + NADPH in the cytosol. ketol-acid reductoisomerase (2,3-dihydroxy-3-methylbutanoate) (EC 1.1.1.86), encoded by 904789.3.649.peg.
- (S)-2-Acetolactate <=> 2-Oxo-3-hydroxyisovalerate in the cytosol. (S)-2-Acetolactate isomerase (EC 5.4.99.3, 1.1.1.86), encoded by 904789.3.649.peg.
- (R)-2,3-Dihydroxy-3-methylbutanoate + NADP+ <=> 2-Oxo-3-hydroxyisovalerate + H+ + NADPH in the cytosol. ketol-acid reductoisomerase (2,3-dihydroxy-3-methylbutanoate) (EC 1.1.1.86), encoded by 904789.3.649.peg.
- 2-methylacetoacetyl-CoA(4-) + CoA => Acetyl-CoA + Propanoyl-CoA in the cytosol. 2-Methylacetyl-CoA thiolase (EC 2.3.1.16), encoded by IS250_RS03500 or IS250_RS00860.

Genes: IS250_RS08340, IS250_RS03995, IS250_RS03990, IS250_RS03985, 904789.3.650.peg, 904789.3.647_6.peg, 904789.3.648_7.peg, IS250_RS02000, IS250_RS08350, IS250_RS08345, IS250_RS05940, IS250_RS02495, IS250_RS02500, IS250_RS00075, 904789.3.649.peg, 904789.3.646.peg, IS250_RS03250, IS250_RS06425, 904789.3.2365_18.peg, 904789.3.651.peg, 904789.3.652_15.peg, 904789.3.653_15.peg, 904789.3.654_16.peg, IS250_RS03500, IS250_RS00860

Subsystem: Valine, leucine, and isoleucine metabolism